One subsystem of AGORA2 Treponema denticola ATCC 35404, a genome-scale metabolic model of Treponema denticola ATCC 35404, version 2.01: 4 reactions and 1 gene.

1. L-Glutamate 5-Semialdehyde Dehydratase (Spontaneous)
   L-Glutamate 5-semialdehyde -> 1-Pyrroline-5-carboxylate + Water + proton  (cytosol)

2. ornithine carbamoyltransferase, EC 2.1.3.3
   Carbamoyl phosphate + Ornithine <-> L-citrulline + proton + hydrogenphosphate  (cytosol)
   Genes: HMPREF9721_RS11670

3. Ornithine Decarboxylase, EC 4.1.1.17
   proton + Ornithine -> Carbon dioxide + Putrescine  (cytosol)

4. Spermidine Synthase, EC 2.5.1.16
   S-Adenosylmethioninamine + Putrescine -> 5-Methylthioadenosine + proton + Spermidine  (cytosol)

Subsystem: Urea cycle